De Novo Triacylglycerol Biosynthesis TG(18:3(6Z,9Z,12Z)/20:3(8Z,11Z,14Z)/22:5(7Z,10Z,13Z,16Z,19Z)) (SMP0075739, PW076755)

Organism: Bos taurus
Category: Metabolic

Steps:
1. NADH + Dihydroxyacetone phosphate + Hydrogen Ion => NAD + Glycerol 3-phosphate; enzyme: Glycerol-3-phosphate dehydrogenase [NAD(+)], cytoplasmic (GPD1)
2. gamma-Linolenoyl-CoA + Glycerol 3-phosphate => Coenzyme A + LPA(18:3(6Z,9Z,12Z)/0:0); enzyme: Dihydroxyacetone phosphate acyltransferase (GNPAT)
3. Transport: LPA(18:3(6Z,9Z,12Z)/0:0) [Mitochondrial Outer Membrane] => LPA(18:3(6Z,9Z,12Z)/0:0) [Endoplasmic Reticulum Membrane]
4. Dihomo-gamma-Linolenoyl-CoA + LPA(18:3(6Z,9Z,12Z)/0:0) => Coenzyme A + PA(18:3(6Z,9Z,12Z)/20:3(8Z,11Z,14Z)); enzyme: 1-acyl-sn-glycerol-3-phosphate acyltransferase alpha (AGPAT1)
5. PA(18:3(6Z,9Z,12Z)/20:3(8Z,11Z,14Z)) + Water => DG(18:3(6Z,9Z,12Z)/20:3(8Z,11Z,14Z)/0:0) + Phosphate; enzyme: Lipin 1 (LPIN1)
6. Clupanodonoyl-CoA + DG(18:3(6Z,9Z,12Z)/20:3(8Z,11Z,14Z)/0:0) => TG(18:3(6Z,9Z,12Z)/20:3(8Z,11Z,14Z)/22:5(7Z,10Z,13Z,16Z,19Z)) + Coenzyme A; enzyme: Diacylglycerol O-acyltransferase 1 (DGAT1)

Linked pathways:
Glycolysis via Dihydroxyacetone phosphate

Proteins:
Glycerol-3-phosphate dehydrogenase [NAD(+)], cytoplasmic (GPD1, Q5EA88); Dihydroxyacetone phosphate acyltransferase (GNPAT, A4IF87); Lipin 1 (LPIN1, E1BPE8); Diacylglycerol O-acyltransferase 1 (DGAT1, Q8MK44); 1-acyl-sn-glycerol-3-phosphate acyltransferase alpha (AGPAT1, Q95JH2)

Metabolites:
Clupanodonoyl-CoA; Coenzyme A; DG(18:3(6Z,9Z,12Z)/20:3(8Z,11Z,14Z)/0:0); Dihomo-gamma-Linolenoyl-CoA; Dihydroxyacetone phosphate; Glycerol 3-phosphate; Hydrogen Ion; LPA(18:3(6Z,9Z,12Z)/0:0); NAD; NADH; PA(18:3(6Z,9Z,12Z)/20:3(8Z,11Z,14Z)); Phosphate; TG(18:3(6Z,9Z,12Z)/20:3(8Z,11Z,14Z)/22:5(7Z,10Z,13Z,16Z,19Z)); Water; gamma-Linolenoyl-CoA

Description:
A triglyceride (TG, triacylglycerol, TAG, or triacylglyceride) is an ester derived from glycerol and three fatty acids. Triglycerides are the main constituents of body fat in humans and other animals, as well as vegetable fat. They are also present in the blood to enable the bidirectional transference of adipose fat and blood glucose from the liver, and are a major component of human skin oils (Wikipedia). De novo biosynthesis of triglycerides is also known as the phosphatidic acid pathway, and it is mainly associated with the liver and adipose tissue. All membrane-localized enzymes are coloured dark green in the image. First, dihydroxyacetone phosphate (or glycerone phosphate) from glycolysis is used by the cytosolic enzyme glycerol-3-phosphate dehydrogenase [NAD(+)] to synthesize sn-glycerol 3-phosphate. Second, the mitochondrial outer membrane enzyme glycerol-3-phosphate acyltransferase esterifies an acyl-group to the sn-1 position of sn-glycerol 3-phosphate to form 1-acyl-sn-glycerol 3-phosphate (lysophosphatidic acid or LPA). The next three steps are localized to the endoplasmic reticulum membrane. The enzyme 1-acyl-sn-glycerol-3-phosphate acyltransferase converts LPA into phosphatidic acid (1,2-diacyl-sn-glycerol 3-phosphate) by esterifying an acyl-group to the sn-2 position of the glycerol backbone. Next, magnesium-dependent phosphatidate phosphatase catalyzes the conversion of phosphatidic acid into diacylglycerol. Last, the enzyme diacylglycerol O-acyltransferase synthesizes triacylglycerol from diacylglycerol and a fatty acyl-CoA.